32194617_MC_GEM (izzymgm/SBMLfiles_kbase): Exchange and demand reactions
Organism: an organism or community that the file does not name
77 reactions.

Boundary reactions, extracellular space, both ways: Acetate; Adenine; L-Arginine; Biotin; Cellobiose; L-Citrulline; CO2; L-Cysteine; Ethanol; D-Glucose; L-Glutamine; Glycine; Guanine; H+; H2O; L-Histidine; L-Isoleucine; L-Leucine; L-Lysine; Maltose; D-Mannose; L-Methionine; Nicotinate; Phosphate; (R)-Pantothenate; Riboflavin; Sucrose; Thiamin; Trehalose; Uracil; L-Valine; Lactose; N Acetyl D galactosamine; D-Fructose; Glycerol; Magnesium; Calcium; Manganese; Fe2+; Iron (Fe3+); Nicotinamide; Cadmium; Potassium; Sodium; Arbutin; Salicin; D-Galactose; N Ribosylnicotinamide; L Ornithine; Choline; Maltohexaose; Maltopentaose; Maltotetraose; Maltotriose; N-Acetyl-D-mannosamine; O2; N-Acetyl-D-glucosamine; D-Glucosamine; Stachyose; Raffinose; Maltoheptaose; L-Lactate; Formate; Arabinose; D-Xylose; D-Ribose; Melibiose; Allulose; Lyxose; Deoxyribose; Palatinose; Tagatose; Ammonium; hydrogen peroxide; L-Serine; Dihydroxyacetone.

Boundary reactions, cytosol, enters the system: Apoprotein.